SRR22360815_bin.18 (ParkinsonLab/Chicken_microbiome): PEPTIDOGLYCANSYN-PWY2
Organism: an organism or community that the file does not name
11 reactions and 8 genes.
The model file names no subsystems; reactions are grouped by the subsystem or pathway that their identifiers have in BiGG, VMH, KEGG or MetaCyc, so a group may be only a fragment of its pathway.

1. Phosphoenolpyruvate:UDP-N-acetyl-D-glucosamine 1-carboxyvinyl-transferase (rxn00461_c0), EC 2.5.1.7
   Phosphoenolpyruvate + UDP-N-acetylglucosamine → Phosphate + UDP-N-acetylglucosamine enolpyruvate  (cytosol)
   Genes: k141_113434_11004_12248

2. UDP-N-acetylmuramate:NADP+ oxidoreductase (rxn02284_c0), EC 1.3.1.98, 1.1.1.158
   H+ + UDP-N-acetylglucosamine enolpyruvate + NADH → NAD + UDP-MurNAc  (cytosol)
   Genes: k141_116808_6740_7570

3. UDP-N-acetylmuramate:L-alanine ligase (ADP-forming) (rxn02286_c0), EC 6.3.2.8
   ATP + L-Alanine + UDP-MurNAc → Phosphate + H+ + ADP + UDP-N-acetylmuramoyl-L-alanine  (cytosol)
   Genes: k141_45931_1443_184

4. UDP-N-acetylmuramoyl-L-alanine:D-glutamate ligase(ADP-forming) (rxn02008_c0), EC 6.3.2.9
   ATP + D-Glutamate + UDP-N-acetylmuramoyl-L-alanine → Phosphate + H+ + ADP + UDP-N-acetylmuramoyl-L-alanyl-D-glutamate  (cytosol)
   Genes: k141_67121_1404_2798

5. UDP-N-acetylmuramoyl-L-alanyl-D-glutamate:(L)-meso-2,6-diaminoheptanedioate gamma-ligase (ADP-forming) (rxn02011_c0), EC 6.3.2.13
   ATP + UDP-N-acetylmuramoyl-L-alanyl-D-glutamate + meso-2,6-Diaminopimelate → Phosphate + H+ + ADP + UDP-N-acetylmuramoyl-L-alanyl-D-gamma-glutamyl-meso-2-6-diaminopimelate  (cytosol)
   Genes: k141_47852_1145_2569

6. UDP-N-acetylmuramoyl-L-alanyl-D-glutamyl-meso-2,6-diaminoheptanedioate:D-alanyl-D-alanine ligase(ADP-forming) (rxn03164_c0), EC 6.3.2.10
   ATP + Ala-Ala + UDP-N-acetylmuramoyl-L-alanyl-D-gamma-glutamyl-meso-2-6-diaminopimelate → Phosphate + H+ + ADP + UDP-N-acetylmuramoyl-L-alanyl-D-glutamyl-6-carboxy-L-lysyl-D-alanyl- D-alanine  (cytosol)
   Genes: k141_2624_4816_6090

7. UDP-N-acetylmuramate:NADP+ oxidoreductase (rxn02285_c0), EC 1.3.1.98, 1.1.1.158
   H+ + UDP-N-acetylglucosamine enolpyruvate + NADPH → NADP + UDP-MurNAc  (cytosol)
   Genes: k141_116808_6740_7570

8. D-AlanineD-Alanine ligase (ADP-forming) (rxn00851_c0), EC 6.3.2.4
   ATP + 2 D-Alanine → Phosphate + H+ + ADP + Ala-Ala  (cytosol)
   Genes: k141_128282_8761_7676

9. UDP-N-acetylmuramoyl-L-alanyl-D-glutamyl-L-lysine:alanyl-D-alanine ligase (ADP-forming) (rxn03140_c0), EC 6.3.2.10
   ATP + Ala-Ala + UDP-N-acetylmuramoyl-L-alanyl-D-glutamyl-L-lysine → Phosphate + H+ + ADP + UDP-N-acetylmuramoyl-L-alanyl-D-glutamyl-L-lysyl-D-alanyl-D-alanine  (cytosol)
   Genes: k141_2624_4816_6090

10. UDP-N-acetyl-D-glucosamine:undecaprenyl-diphospho-N-acetylmuramoyl-L-alanyl-gamma-D-glutamyl-meso-2,6-diaminopimeloyl-D-alanyl-D-alanine 4-beta-N-acetylglucosaminlytransferase (rxn03408_c0), EC 2.4.1.227
   UDP-N-acetylglucosamine + Undecaprenyl-diphospho-N-acetylmuramoyl-L-alanyl-D-glutamyl-meso-2-6-diaminopimeloyl-D-alanyl-D-alanine ⇌ UDP + Undecaprenyl-diphospho-N-acetylmuramoyl--N-acetylglucosamine-L-ala-D-glu-meso-2-6-diaminopimeloyl-D-ala-D-ala  (cytosol)
   Genes: k141_116808_5611_6681

11. UDP-N-acetyl-D-glucosamine:N-acetyl-alpha-D-muramyl(oyl-L-Ala-gamma-D-Glu-L-Lys-D-Ala-D-Ala)-diphosphoundecaprenol 4-beta-N-acetylglucosaminlytransferase (rxn03933_c0), EC 2.4.1.227
   UDP-N-acetylglucosamine + MurAc(oyl-L-Ala-D-gamma-Glu-L-Lys-D-Ala-D-Ala)-diphospho- undecaprenol ⇌ UDP + Undecaprenyl-diphospho-N-acetylmuramoyl-(N-acetylglucosamine)-L-alanyl-gamma-D-glutamyl-L-lysyl-D-alanyl-D-alanine  (cytosol)
   Genes: k141_116808_5611_6681